De Novo Triacylglycerol Biosynthesis TG(14:1(9Z)/22:2(13Z,16Z)/20:2(11Z,14Z)) (SMP0032607, PW033507)

Organism: Homo sapiens
Category: Metabolite Pathway / Metabolic

Summary:
A triglyceride (TG, triacylglycerol, TAG, or triacylglyceride) is an ester derived from glycerol and three fatty acids. Triglycerides are the main constituents of body fat in humans and other animals, as well as vegetable fat. They are also present in the blood to enable the bidirectional transference of adipose fat and blood glucose from the liver, and are a major component of human skin oils. (Wikipedia) De novo biosynthesis of triglycerides is also known as the phosphatidic acid pathway, and it is mainly associated with the liver and adipose tissue. All membrane-localized enzymes are coloured dark green in the image. First, dihydroxyacetone phosphate (or glycerone phosphate) from glycolysis is used by the cytosolic enzyme glycerol-3-phosphate dehydrogenase [NAD(+)] to synthesize sn-glycerol 3-phosphate. Second, the mitochondrial outer membrane enzyme glycerol-3-phosphate acyltransferase esterifies an acyl-group to the sn-1 position of sn-glycerol 3-phosphate to form 1-acyl-sn-glycerol 3-phosphate (lysophosphatidic acid or LPA). The next three steps are localized to the endoplasmic reticulum membrane. The enzyme 1-acyl-sn-glycerol-3-phosphate acyltransferase converts LPA into phosphatidic acid (1,2-diacyl-sn-glycerol 3-phosphate) by esterifying an acyl-group to the sn-2 position of the glycerol backbone. Next, magnesium-dependent phosphatidate phosphatase catalyzes the conversion of phosphatidic acid into diacylglycerol. Last, the enzyme diacylglycerol O-acyltransferase synthesizes triacylglycerol from diacylglycerol and a fatty acyl-CoA.

Reactions:
1. NADH + Dihydroxyacetone phosphate + Hydrogen Ion => NAD + Glycerol 3-phosphate; catalyst: Glycerol-3-phosphate dehydrogenase [NAD(+)], cytoplasmic (GPD1)
2. Myristoleoyl-CoA + Glycerol 3-phosphate => Coenzyme A + LPA(14:1(9Z)/0:0); catalyst: Glycerol-3-phosphate acyltransferase 1, mitochondrial (GPAM)
3. LPA(14:1(9Z)/0:0) + Docosadienoyl-CoA => Coenzyme A + PA(14:1(9Z)/22:2(13Z,16Z)); catalyst: 1-acyl-sn-glycerol-3-phosphate acyltransferase alpha (AGPAT1)
4. PA(14:1(9Z)/22:2(13Z,16Z)) + Water => DG(14:1(9Z)/22:2(13Z,16Z)/0:0) + Phosphate; catalyst: Phosphatidate phosphatase LPIN1 (LPIN1)
5. DG(14:1(9Z)/22:2(13Z,16Z)/0:0) + Eicosadienoyl-CoA => Coenzyme A + TG(14:1(9Z)/22:2(13Z,16Z)/20:2(11Z,14Z)); catalyst: Diacylglycerol O-acyltransferase 1 (DGAT1)

Linked pathways:
Glycolysis via Dihydroxyacetone phosphate

Proteins:
Glycerol-3-phosphate acyltransferase 1, mitochondrial (GPAM, Q9HCL2); Glycerol-3-phosphate dehydrogenase [NAD(+)], cytoplasmic (GPD1, P21695); 1-acyl-sn-glycerol-3-phosphate acyltransferase alpha (AGPAT1, Q99943); Diacylglycerol O-acyltransferase 1 (DGAT1, O75907); Phosphatidate phosphatase LPIN1 (LPIN1, Q14693)

Metabolites:
Coenzyme A; DG(14:1(9Z)/22:2(13Z,16Z)/0:0); Dihydroxyacetone phosphate; Docosadienoyl-CoA; Eicosadienoyl-CoA; Glycerol 3-phosphate; Hydrogen Ion; LPA(14:1(9Z)/0:0); Myristoleoyl-CoA; NAD; NADH; PA(14:1(9Z)/22:2(13Z,16Z)); Phosphate; TG(14:1(9Z)/22:2(13Z,16Z)/20:2(11Z,14Z)); Water

References:
PMID 18238778, PMID 21873652, PMID 16214399, PMID 8944226, PMID 24549054, PMID 7772607, PMID 14702039, PMID 17974005